Cardiolipin Biosynthesis CL(13:0/a-13:0/i-16:0/18:2(9Z,11Z)) (SMP0270739)

Organism: Mus musculus
Category: Metabolite Pathway / Metabolic

Description
Cardiolipin (CL) is an important component of the inner mitochondrial membrane where it constitutes about 20% of the total lipid composition. It is essential for the optimal function of numerous enzymes that are involved in mitochondrial energy metabolism (Wikipedia). Cardiolipin biosynthesis occurs mainly in the mitochondria, but there also exists an alternative synthesis route for CDP-diacylglycerol that takes place in the endoplasmic reticulum. This second route may supplement this pathway. All membrane-localized enzymes are coloured dark green in the image. First, dihydroxyacetone phosphate (or glycerone phosphate) from glycolysis is used by the cytosolic enzyme glycerol-3-phosphate dehydrogenase [NAD(+)] to synthesize sn-glycerol 3-phosphate. Second, the mitochondrial outer membrane enzyme glycerol-3-phosphate acyltransferase esterifies an acyl-group to the sn-1 position of sn-glycerol 3-phosphate to form 1-acyl-sn-glycerol 3-phosphate (lysophosphatidic acid or LPA). Third, the enzyme 1-acyl-sn-glycerol-3-phosphate acyltransferase converts LPA into phosphatidic acid (PA or 1,2-diacyl-sn-glycerol 3-phosphate) by esterifying an acyl-group to the sn-2 position of the glycerol backbone. PA is then transferred to the inner mitochondrial membrane to continue cardiolipin synthesis. Fourth, magnesium-dependent phosphatidate cytidylyltransferase catalyzes the conversion of PA into CDP-diacylglycerol. Fifth, CDP-diacylglycerol--glycerol-3-phosphate 3-phosphatidyltransferase synthesizes phosphatidylglycerophosphate (PGP). Sixth, phosphatidylglycerophosphatase and protein-tyrosine phosphatase dephosphorylates PGP to form phosphatidylglycerol (PG). Last, cardiolipin synthase catalyzes the synthesis of cardiolipin by transferring a phosphatidyl group from a second CDP-diacylglycerol to PG. It requires a divalent metal cation cofactor.

References
PMID 3027100, PMID 3755721, PMID 3015943, PMID 1721057, PMID 16682971, PMID 16141072